Pathway: Ubiquinone and other terpenoid-quinone biosynthesis - Geobacillus sp. JS12
KEGG pathway gej00130
Organism: Geobacillus sp. JS12 (Prokaryotes > Bacteria > Bacilli > Geobacillus)
Derived from the reference map by orthology, which does not show that the pathway is active here.
Class: Metabolism > Metabolism of cofactors and vitamins

Menaquinone biosynthesis, chorismate (+ polyprenyl-PP) => menaquinol (module M00116, partly present):
1) Chorismate <=> Isochorismate (R01717, EC 5.4.4.2). Catalysed by menaquinone-specific isochorismate synthase: A0V43_12280.
2) Isochorismate => 2-Succinyl-5-enolpyruvyl-6-hydroxy-3-cyclohexene-1-carboxylate. Isochorismate + 2-Oxoglutarate <=> 2-Succinyl-5-enolpyruvyl-6-hydroxy-3-cyclohexene-1-carboxylate + CO2 (R08165, EC 2.2.1.9). Catalysed by 2-succinyl-5-enolpyruvyl-6-hydroxy-3-cyclohexene-1-carboxylate synthase: A0V43_12275.
3) 2-Succinyl-5-enolpyruvyl-6-hydroxy-3-cyclohexene-1-carboxylate => (1R,6R)-6-Hydroxy-2-succinylcyclohexa-2,4-diene-1-carboxylate. 2-Succinyl-5-enolpyruvyl-6-hydroxy-3-cyclohexene-1-carboxylate <=> (1R,6R)-6-Hydroxy-2-succinylcyclohexa-2,4-diene-1-carboxylate + Pyruvate (R08166, EC 4.2.99.20). Catalysed by 2-succinyl-6-hydroxy-2,4-cyclohexadiene-1-carboxylate synthase: A0V43_12270.
4) (1R,6R)-6-Hydroxy-2-succinylcyclohexa-2,4-diene-1-carboxylate => 2-Succinylbenzoate. Reaction R04031. No gene is listed for this step.
5) 2-Succinylbenzoate => 2-Succinylbenzoyl-CoA. ATP + 2-Succinylbenzoate + CoA <=> AMP + Diphosphate + 2-Succinylbenzoyl-CoA (R04030, EC 6.2.1.26). Catalysed by o-succinylbenzoate---CoA ligase: A0V43_12260.
6) 2-Succinylbenzoyl-CoA <=> 1,4-Dihydroxy-2-naphthoyl-CoA. 2-Succinylbenzoyl-CoA <=> 1,4-Dihydroxy-2-naphthoyl-CoA + H2O (R07263, EC 4.1.3.36). Catalysed by naphthoate synthase: A0V43_12265.
7) 1,4-Dihydroxy-2-naphthoyl-CoA => 1,4-Dihydroxy-2-naphthoate. 1,4-Dihydroxy-2-naphthoyl-CoA + H2O <=> 1,4-Dihydroxy-2-naphthoate + CoA (R07262, EC 3.1.2.28). Catalysed by 1,4-dihydroxy-2-naphthoyl-CoA hydrolase: A0V43_05190.
8) 1,4-Dihydroxy-2-naphthoate + all-trans-Polyprenyl diphosphate => Demethylmenaquinol. all-trans-Polyprenyl diphosphate + 1,4-Dihydroxy-2-naphthoate <=> Demethylmenaquinol + Diphosphate + CO2 (R10757, EC 2.5.1.74). Catalysed by 1,4-dihydroxy-2-naphthoate polyprenyltransferase: A0V43_12285.
9) Demethylmenaquinol => Menaquinol. Demethylmenaquinol + S-Adenosyl-L-methionine <=> Menaquinol + S-Adenosyl-L-homocysteine (R09736, EC 2.1.1.163). Catalysed by demethylmenaquinone methyltransferase / 2-methoxy-6-polyprenyl-1,4-benzoquinol methylase: A0V43_09035.

Further reactions:
- 2-Methoxy-6-all-trans-polyprenyl-1,4-benzoquinol => 5-Methoxy-2-methyl-3-(all-trans-polyprenyl)benzene-1,4-diol. S-Adenosyl-L-methionine + 2-Methoxy-6-all-trans-polyprenyl-1,4-benzoquinol <=> S-Adenosyl-L-homocysteine + 5-Methoxy-2-methyl-3-(all-trans-polyprenyl)benzene-1,4-diol (R09737, EC 2.1.1.201). Catalysed by demethylmenaquinone methyltransferase / 2-methoxy-6-polyprenyl-1,4-benzoquinol methylase: A0V43_09035.
- 2-Polyprenyl-6-methoxy-1,4-benzoquinone + S-Adenosyl-L-methionine <=> 2-Polyprenyl-3-methyl-6-methoxy-1,4-benzoquinone + S-Adenosyl-L-homocysteine (R08774). Catalysed by demethylmenaquinone methyltransferase / 2-methoxy-6-polyprenyl-1,4-benzoquinol methylase: A0V43_09035.
